Lysine metabolism in an organism or community that the file does not name
Subsystem of lane821s003043_bin.1.s (franciscozorrilla/soil_auxo), a genome-scale metabolic model of an organism or community that the file does not name. It holds 4 reactions and 4 genes.
The model file names no subsystems; reactions are grouped by the subsystem or pathway that their identifiers have in BiGG, VMH, KEGG or MetaCyc, so a group may be only a fragment of its pathway.

1. 5-aminopentanoate:2-oxoglutarate aminotransferase (APTNAT), EC 2.6.1.48
   5-Aminopentanoate + 2-Oxoglutarate <=> L-Glutamate + 5-Oxopentanoate  (cytosol)
   Genes: NODE_5_length_165512_cov_1111_577496_85

2. Glutarate-semialdehyde:NAD+ oxidoreductase (OXPTNDH), EC 1.2.1.20
   H2O + Nicotinamide adenine dinucleotide + 5-Oxopentanoate <=> Glutarate + 2 H+ + Nicotinamide adenine dinucleotide - reduced  (cytosol)
   Genes: NODE_5_length_165512_cov_1111_577496_34 or NODE_5_length_165512_cov_1111_577496_75

3. Glutaryl-CoA synthetase (GLCOAS), EC 6.2.1.6
   ATP + Coenzyme A + Glutarate => ADP + Glutaryl-CoA mitochondria + Phosphate  (cytosol)

4. Glutaryl-CoA dehydrogenase (citosol) (GLUTCOADHc), EC 1.3.8.6, 1.3.99.7
   Flavin adenine dinucleotide oxidized + Glutaryl-CoA mitochondria + H+ => Crotonoyl-CoA + CO2 + Flavin adenine dinucleotide reduced  (cytosol)
   Genes: NODE_5_length_165512_cov_1111_577496_79

Genes: NODE_5_length_165512_cov_1111_577496_85, NODE_5_length_165512_cov_1111_577496_79, NODE_5_length_165512_cov_1111_577496_34, NODE_5_length_165512_cov_1111_577496_75